SRR9219937.asm1 (Gibbons-Lab/2021_microbiome_course_data): Alanine and Aspartate Metabolism
Organism: an organism or community that the file does not name
10 reactions and 19 genes.
The model file names no subsystems; reactions are grouped by the subsystem or pathway that their identifiers have in BiGG, VMH, KEGG or MetaCyc, so a group may be only a fragment of its pathway.

- L-Alanine <-> D-Alanine in the cytosol. Alanine racemase (EC 5.1.1.1), encoded by k141_194_100 or k141_216_71 or k141_52_26. Rhea 20249, 20250; KEGG R00401; MetaNetX MNXR95693.
- D-Alanine + FAD + H2O -> FADH2 + Ammonium + Pyruvate in the cytosol. D-Amino acid dehydrogenase (EC 1.4.99.1), encoded by k141_52_25. MetaNetX MNXR97073.
- 2-Oxoglutarate + L-Alanine <-> L-Glutamate + Pyruvate in the cytosol. L-alanine transaminase (EC 2.6.1.2), encoded by k141_176_14 or k141_176_86 or k141_18_20. Rhea 19453, 19454; KEGG R00258; MetaNetX MNXR95698.
- 2-Oxoglutarate + L-Aspartate <-> L-Glutamate + Oxaloacetate in the cytosol. Aspartate transaminase (EC 2.6.1.1), encoded by k141_102_45 or k141_176_14 or k141_176_86 or k141_18_20 or k141_216_70 or k141_220_32 or k141_38_111. Rhea 21824, 21825; KEGG R00355; MetaNetX MNXR96079.
- L-Asparagine + H2O -> L-Aspartate + Ammonium in the periplasm. L-asparaginase (EC 3.5.1.1, 3.5.1.38, 3.5.5.4), encoded by k141_122_2 or k141_180_30. Rhea 21016, 21017; KEGG R00485; MetaNetX MNXR96056.
- L-Asparagine + H2O -> L-Aspartate + Ammonium in the cytosol. L-asparaginase (EC 3.5.1.1, 3.5.1.38, 3.5.5.4), encoded by k141_112_33 or k141_122_2 or k141_180_30 or k141_23_46. Rhea 21016, 21017; KEGG R00485; MetaNetX MNXR96056.
- L-Aspartate + ATP + L-Glutamine + H2O -> AMP + L-Asparagine + L-Glutamate + H+ + Diphosphate in the cytosol. Asparagine synthase (glutamine-hydrolysing) (EC 6.3.5.4), encoded by k141_18_83 or k141_23_46. Rhea 12228, 12229; KEGG R00578; MetaNetX MNXR96059.
- L-Aspartate + ATP + Ammonium -> AMP + L-Asparagine + H+ + Diphosphate in the cytosol. Asparagine synthetase (EC 6.3.1.1, 6.3.5.4), encoded by k141_122_2 or k141_17_29 or k141_18_83. Rhea 11372, 11373; KEGG R00483; MetaNetX MNXR96060.
- L-Aspartate + H2O + O2 -> Hydrogen peroxide + Ammonium + Oxaloacetate in the cytosol. L-aspartate oxidase (EC 1.4.3.16, 1.4.3.2), encoded by k141_200_26. Rhea 19025, 19026; KEGG R00357; MetaNetX MNXR96088.
- L-Aspartate -> Fumarate + Ammonium in the cytosol. L-aspartase (EC 4.3.1.1), encoded by k141_106_20. Rhea 16601, 16602; KEGG R00490; MetaNetX MNXR96099.